Membrane Lipid Metabolism in Anaerobiospirillum succiniciproducens DSM 6400
Subsystem of EMBL GEMs Anaerobiospirillum succiniciproducens DSM 6400, a genome-scale metabolic model of Anaerobiospirillum succiniciproducens DSM 6400. It holds 34 reactions and 18 genes.
The model file names no subsystems; reactions are grouped by the subsystem or pathway that their identifiers have in BiGG, VMH, KEGG or MetaCyc, so a group may be only a fragment of its pathway.

1. 3-cis-2-trans-enoyl-CoA isomerase, EC 5.3.3.8
   Tetradecenoyl-CoA (n-C14:1CoA) ⇌ Trans-Tetradec-2-enoyl-CoA  (cytosol)
   Genes: H524_RS16330 [WP_052338887_1]

2. 3-hydroxyacyl-CoA dehydratase (3-hydroxytetradecanoyl-CoA), EC 4.2.1.74
   (S)-3-Hydroxytetradecanoyl-CoA ⇌ H2O + Trans-Tetradec-2-enoyl-CoA  (cytosol)

3. 3-cis-2-trans-enoyl-CoA isomerase, EC 5.3.3.8
   Hexadecenoyl-CoA (n-C16:1CoA) ⇌ Trans-Hexadec-2-enoyl-CoA  (cytosol)
   Genes: H524_RS16330 [WP_052338887_1]

4. 3-cis-2-trans-enoyl-CoA isomerase, EC 5.3.3.8
   Octadecenoyl-CoA (n-C18:1CoA) ⇌ Trans-Octadec-2-enoyl-CoA  (cytosol)
   Genes: H524_RS16330 [WP_052338887_1]

5. 3-hydroxyacyl-CoA dehydratase (3-hydroxyoctadecanoyl-CoA), EC 4.2.1.134
   (S)-3-Hydroxyoctadecanoyl-CoA ⇌ H2O + Trans-Octadec-2-enoyl-CoA  (cytosol)

6. 3-hydroxyacyl-CoA dehydratase (3-hydroxybutanoyl-CoA), EC 4.2.1.55
   (S)-3-Hydroxybutanoyl-CoA ⇌ Crotonoyl-CoA + H2O  (cytosol)

7. 3-hydroxyacyl-CoA dehydrogenase (acetoacetyl-CoA), EC 1.1.1.35
   (S)-3-Hydroxybutanoyl-CoA + NAD+ → Acetoacetyl-CoA + H+ + NADH  (cytosol)
   Genes: H524_RS16330 [WP_052338887_1]

8. Acetyl-CoA C-acetyltransferase, EC 2.3.1.9
   2 Acetyl-CoA ⇌ Acetoacetyl-CoA + CoA  (cytosol)

9. 3-hydroxyacyl-CoA dehydrogenase (3-oxotetradecanoyl-CoA), EC 1.1.1.35
   (S)-3-Hydroxytetradecanoyl-CoA + NAD+ → 3-Oxotetradecanoyl-CoA + H+ + NADH  (cytosol)
   Genes: H524_RS16330 [WP_052338887_1]

10. 3-hydroxyacyl-CoA dehydrogenase (3-oxooctadecanoyl-CoA), EC 1.1.1.35
   (S)-3-Hydroxyoctadecanoyl-CoA + NAD+ → 3-Oxooctadecanoyl-CoA + H+ + NADH  (cytosol)
   Genes: H524_RS16330 [WP_052338887_1]

11. Acetyl-CoA acyltransferase (hexadecanoyl-CoA), (r)
   3-Oxooctadecanoyl-CoA + CoA ⇌ Acetyl-CoA + Palmitoyl-CoA (n-C16:0CoA)  (cytosol)

12. Acetyl-CoA carboxylase, EC 6.4.1.2
   Acetyl-CoA + ATP + Bicarbonate → ADP + H+ + Malonyl-CoA + Phosphate  (cytosol)
   Genes: accB [WP_027939083_1] and accC [WP_027939084_1] and accA [WP_027940034_1] and WP_084281555.1

13. Malonyl-CoA-ACP transacylase, EC 2.3.1.86
   Acyl carrier protein + Malonyl-CoA ⇌ CoA + Malonyl-[acyl-carrier protein]  (cytosol)
   Genes: fabD [WP_027939398_1] or (acpP [WP_027939396_1] and fabD [WP_027939398_1])

14. Beta-ketoacyl-ACP synthase, EC 2.3.1.86
   Acetyl-ACP + H+ + Malonyl-[acyl-carrier protein] → Acyl carrier protein + Acetoacetyl-ACP + CO2  (cytosol)
   Genes: fabF [WP_027939395_1] or fabB [WP_027939916_1]

15. Acetyl-CoA ACP transacylase, EC 2.3.1.86
   Acyl carrier protein + Acetyl-CoA ⇌ Acetyl-ACP + CoA  (cytosol)
   Genes: H524_RS0104775 [WP_027939399_1] or fabB [WP_027939916_1] or (acpP [WP_027939396_1] and H524_RS0104775 [WP_027939399_1])

16. Beta-ketoacyl-ACP synthase (2), EC 2.3.1.180
   Acetyl-CoA + H+ + Malonyl-[acyl-carrier protein] → Acetoacetyl-ACP + CO2 + CoA  (cytosol)
   Genes: H524_RS0104775 [WP_027939399_1]

17. 3-hydroxy-myristoyl-ACP synthesis
   Dodecanoyl-ACP (n-C12:0ACP) + 2 H+ + Malonyl-[acyl-carrier protein] + NADPH → (R)-3-Hydroxytetradecanoyl-[acyl-carrier protein] + Acyl carrier protein + CO2 + NADP+  (cytosol)
   Genes: (fabF [WP_027939395_1] and fabG [WP_027939397_1]) or (fabG [WP_027939397_1] and fabB [WP_027939916_1])

18. Malonyl-ACP decarboxylase, EC 4.1.1.87
   H+ + Malonyl-[acyl-carrier protein] → Acetyl-ACP + CO2  (cytosol)
   Genes: fabB [WP_027939916_1]

19. Phosphatidic acid synthase (Ecoli)
   Glycerol 3-phosphate + 0.14 Cis-hexadec-9-enoyl-[acyl-carrier protein] (n-C16:1) + 0.04 Myristoyl-ACP (n-C14:0ACP) + Cis-octadec-11-enoyl-[acyl-carrier protein] (n-C18:1) + 0.72 Palmitoyl-ACP (n-C16:0ACP) + 0.1 Cis-tetradec-7-enoyl-[acyl-carrier protein] (n-C14:1) → 2 Acyl carrier protein + 0.02 Phosphatidate (E.coli)  (cytosol)
   Genes: H524_RS0107780 [WP_027939820_1] and plsB [WP_052338962_1]

20. CDP-Diacylglycerol synthetase (Ecoli)
   CTP + H+ + 0.02 Phosphatidate (E.coli) ⇌ Diphosphate + 0.02 CDPdiacylglycerol (E coli)  (cytosol)
   Genes: H524_RS0103555 [WP_044121402_1]

21. Phosphatidylglycerol synthase (Ecoli)
   Glycerol 3-phosphate + 0.02 CDPdiacylglycerol (E coli) ⇌ CMP + H+ + 0.02 Phosphatidylglycerophosphate (Ecoli)  (cytosol)
   Genes: WP_084281670.1

22. Phosphatidylglycerol phosphate phosphatase (Ecoli), EC 3.1.3.27
   H2O + 0.02 Phosphatidylglycerophosphate (Ecoli) → Phosphate + 0.02 Phosphatidylglycerol (Ecoli)  (cytosol)
   Genes: H524_RS0102165 [WP_027939048_1]

23. Phosphatidylserine syntase (Ecoli)
   L-Serine + 0.02 CDPdiacylglycerol (E coli) ⇌ CMP + H+ + 0.02 Phosphatidylserine (Ecoli)  (cytosol)
   Genes: pssA [WP_052338941_1]

24. Phosphatidylserine decarboxylase (Ecoli), EC 4.1.1.65
   H+ + 0.02 Phosphatidylserine (Ecoli) → CO2 + 0.02 Phosphatidylethanolamine (ecoli)  (cytosol)
   Genes: asd [WP_027939663_1]

25. 3-hydroxyacyl-CoA dehydrogenase (3-oxohexanoyl-CoA), EC 1.1.1.35
   3-Oxohexanoyl-CoA + H+ + NADH ⇌ (S)-3-Hydroxyhexanoyl-CoA + NAD+  (cytosol)

26. 3-hydroxyacyl-CoA dehydrogenase (3-oxohexanoyl-CoA), EC 1.1.1.35
   (S)-3-Hydroxyhexanoyl-CoA + NAD+ → 3-Oxohexanoyl-CoA + H+ + NADH  (cytosol)
   Genes: H524_RS16330 [WP_052338887_1]

27. 3-hydroxyacyl-CoA dehydrogenase (3-oxooctanoyl-CoA), EC 1.1.1.35
   3-Oxooctanoyl-CoA + H+ + NADH ⇌ (S)-3-Hydroxyoctanoyl-CoA + NAD+  (cytosol)

28. 3-hydroxyacyl-CoA dehydrogenase (3-oxooctanoyl-CoA), EC 1.1.1.35
   (S)-3-Hydroxyoctanoyl-CoA + NAD+ → 3-Oxooctanoyl-CoA + H+ + NADH  (cytosol)
   Genes: H524_RS16330 [WP_052338887_1]

29. 3-hydroxyacyl-CoA dehydrogenase (3-oxodecanoyl-CoA), EC 1.1.1.35
   3-Oxodecanoyl-CoA + H+ + NADH ⇌ (S)-3-Hydroxydecanoyl-CoA + NAD+  (cytosol)

30. 3-hydroxyacyl-CoA dehydrogenase (3-oxodecanoyl-CoA), EC 1.1.1.35
   (S)-3-Hydroxydecanoyl-CoA + NAD+ → 3-Oxodecanoyl-CoA + H+ + NADH  (cytosol)
   Genes: H524_RS16330 [WP_052338887_1]

31. 3-hydroxyacyl-CoA dehydrogenase (3-oxododecanoyl-CoA), EC 1.1.1.35
   3-Oxododecanoyl-CoA + H+ + NADH ⇌ (S)-3-Hydroxydodecanoyl-CoA + NAD+  (cytosol)

32. 3-hydroxyacyl-CoA dehydrogenase (3-oxododecanoyl-CoA), EC 1.1.1.35
   (S)-3-Hydroxydodecanoyl-CoA + NAD+ → 3-Oxododecanoyl-CoA + H+ + NADH  (cytosol)
   Genes: H524_RS16330 [WP_052338887_1]

33. 3-hydroxyacyl-CoA dehydrogenase (3-oxohexadecanoyl-CoA), EC 1.1.1.35
   3-Oxohexadecanoyl-CoA + H+ + NADH ⇌ (S)-3-Hydroxyhexadecanoyl-CoA + NAD+  (cytosol)

34. 3-hydroxyacyl-CoA dehydrogenase (3-oxohexadecanoyl-CoA), EC 1.1.1.35
   (S)-3-Hydroxyhexadecanoyl-CoA + NAD+ → 3-Oxohexadecanoyl-CoA + H+ + NADH  (cytosol)
   Genes: H524_RS16330 [WP_052338887_1]

Genes: accB, accC, accA, WP_084281555.1, H524_RS0104775, fabB, acpP, H524_RS16330, H524_RS0103555, fabF, fabG, fabD, H524_RS0107780, plsB, H524_RS0102165, WP_084281670.1, asd, pssA